One subsystem of 1852362.3 (emmamglass/ProbioticsAndWomensHealth), a genome-scale metabolic model of Bacteroides ihuae: 38 reactions.
The model file names no subsystems; reactions are grouped by the subsystem or pathway that their identifiers have in BiGG, VMH, KEGG or MetaCyc, so a group may be only a fragment of its pathway.

1. Riboflavin permease
   Riboflavin [extracellular] <=> Riboflavin [cytosol]

2. Thiamine transport via diffusion (extracellular to periplasm)
   Thiamin [extracellular] <=> Thiamin [cytosol]

3. Pyridoxine active transporter
   H2O [cytosol] + ATP [cytosol] + Pyridoxol [extracellular] => ADP [cytosol] + Phosphate [cytosol] + H+ [cytosol] + Pyridoxol [cytosol]

4. TRANS-RXN0-240.cp
   BIOT [extracellular] <=> BIOT [cytosol]

5. Trithionate Reductase
   Trithionate [extracellular] + Menaquinol 8 [extracellular] <=> Menaquinone 8 [cytosol] + Sulfite [cytosol] + H2S2O3 [cytosol]

6. Pantothenate transport via diffusion (extracellular to periplasm)
   PAN [extracellular] <=> PAN [cytosol]

7. L-tyrosine transport via diffusion (extracellular to periplasm)
   L-Tyrosine [extracellular] <=> L-Tyrosine [cytosol]

8. cobalt (Co+2) transport via diffusion (extracellular to periplasm)
   Co2+ [extracellular] <=> Co2+ [cytosol]

9. L-tryptophan transport via diffusion (extracellular to periplasm)
   L-Tryptophan [extracellular] <=> L-Tryptophan [cytosol]

10. inosine transport via diffusion (extracellular to periplasm)
   Inosine [extracellular] <=> Inosine [cytosol]

11. Light_rxn_1
   2 NADPH [cytosol] + O2 [cytosol] + 14 H+ [cytosol] => 12 H+ [extracellular] + 2 H2O [extracellular] + 2 NADP [cytosol]

12. manganese transport in via permease (no H+)
   Mn2+ [extracellular] <=> Mn2+ [cytosol]

13. L-proline transport via diffusion (extracellular to periplasm)
   L-Proline [extracellular] <=> L-Proline [cytosol]

14. Cotransport of L-leucine and H+
   2 L-Leucine [extracellular] + 2 H+ [extracellular] <=> 2 H+ [cytosol] + 2 L-Leucine [cytosol]

15. Trans-Rxnbwi-115362.Ce.Maizeexp.Val_Val
   L-Valine [extracellular] <=> L-Valine [cytosol]

16. magnesium transport in/out via permease (no H+), EC 1.A.35.-.-
   Mg [extracellular] <=> Mg [cytosol]

17. calcium (Ca+2) transport via diffusion (extracellular to periplasm)
   Ca2+ [extracellular] <=> Ca2+ [cytosol]

18. nitrite Reductase (Menaquinole-8, periplasm)
   Nitrite [extracellular] + H+ [extracellular] + 3 Menaquinol 8 [extracellular] => 2 H2O [cytosol] + NH3 [cytosol] + 3 Menaquinone 8 [cytosol]

19. Nicotinamide Transport
   Nicotinamide [extracellular] <=> Nicotinamide [cytosol]

20. Light_rxn_2
   3 ADP [cytosol] + 3 Phosphate [extracellular] + 14 H+ [extracellular] <=> 3 H2O [cytosol] + 3 ATP [cytosol] + 11 H+ [cytosol]

21. sulfate transport via sodium symport
   Sulfate [extracellular] + 2 Na+ [extracellular] <=> 2 Na+ [cytosol] + Sulfate [cytosol]

22. Chloride/Proton Antiport
   2 Cl- [extracellular] + H+ [extracellular] <=> H+ [cytosol] + 2 Cl- [cytosol]

23. Cotransport of L-histidine and H+
   2 H+ [extracellular] + 2 L-Histidine [extracellular] <=> 2 H+ [cytosol] + 2 L-Histidine [cytosol]

24. Trans-Rxnavi-26458.Ce.Brachyexp.Deoxyuridine_Deoxyuridine
   Deoxyuridine [extracellular] <=> Deoxyuridine [cytosol]

25. Cotransport of L-phenylalanine and H+
   2 L-Phenylalanine [extracellular] + 2 H+ [extracellular] <=> 2 L-Phenylalanine [cytosol] + 2 H+ [cytosol]

26. Folate Transport (Plasma Membrane)
   Folate [extracellular] <=> Folate [cytosol]

27. Cotransport of L-methionine and H+
   2 L-Methionine [extracellular] + 2 H+ [extracellular] <=> 2 L-Methionine [cytosol] + 2 H+ [cytosol]

28. sodium independent glutamine/arginine exchange
   L-Arginine [extracellular] + L-Glutamine [extracellular] <=> L-Arginine [cytosol] + L-Glutamine [cytosol]

29. Cotransport of L-cysteine and H+
   2 H+ [extracellular] + 2 L-Cysteine [extracellular] <=> 2 H+ [cytosol] + 2 L-Cysteine [cytosol]

30. L-lysine transport via diffusion (extracellular to periplasm)
   L-Lysine [extracellular] <=> L-Lysine [cytosol]

31. aspartate-glutamate peroxisomal shuttle
   L-Glutamate [extracellular] + L-Aspartate [extracellular] <=> L-Glutamate [cytosol] + L-Aspartate [cytosol]

32. L-threonine  via sodium symport (periplasm)
   L-Threonine [extracellular] + Na+ [extracellular] <=> L-Threonine [cytosol] + Na+ [cytosol]

33. Cotransport of L-glycine and H+
   2 Glycine [extracellular] + 2 H+ [extracellular] <=> 2 Glycine [cytosol] + 2 H+ [cytosol]

34. D-Glucose Transport Via Pep:Pyr Pts
   D-Glucose [extracellular] + Phosphoenolpyruvate [cytosol] => Pyruvate [cytosol] + D-glucose-6-phosphate [cytosol]

35. Asparagine/Na+ symporter
   L-Asparagine [extracellular] + Na+ [extracellular] <=> L-Asparagine [cytosol] + Na+ [cytosol]

36. L-Isoleucine Transport In Via Sodium Symport
   L-Isoleucine [extracellular] + Na+ [extracellular] <=> L-Isoleucine [cytosol] + Na+ [cytosol]

37. Cotransport of L-alanine and H+
   2 L-Alanine [extracellular] + 2 H+ [extracellular] <=> 2 L-Alanine [cytosol] + 2 H+ [cytosol]

38. Cotransport of L-serine and H+
   2 L-Serine [extracellular] + 2 H+ [extracellular] <=> 2 L-Serine [cytosol] + 2 H+ [cytosol]

Subsystem: Transport